One subsystem of KBase model GCF_000155735.2, a genome-scale metabolic model of Octadecabacter arcticus 238: 10 reactions.
The model file names no subsystems; reactions are grouped by the subsystem or pathway that their identifiers have in BiGG, VMH, KEGG or MetaCyc, so a group may be only a fragment of its pathway.

1. LPS heptose kinase I (LPS core synthesis)
   ATP + heptosyl-heptosyl-kdo2-lipidA => ADP + 4 H+ + phospho-heptosyl-heptosyl-kdo2-lipidA  (cytosol)

2. heptosyltransferase III (LPS core synthesis)
   ADP-L-glycero-D-manno-heptose + phospho-heptosyl-heptosyl-kdo2-lipidA => ADP + heptosyl-phospho-heptosyl-heptosyl-kdo2-lipidA  (cytosol)

3. LPS heptose kinase II (LPS core synthesis)
   ATP + heptosyl-phospho-heptosyl-heptosyl-kdo2-lipidA => ADP + H+ + phospho-heptosyl-phospho-heptosyl-heptosyl-kdo2-lipidA  (cytosol)

4. 3-deoxy-D-manno-octulosonic acid transferase III (LPS core biosynthesis)
   CMP-KDO + phospho-heptosyl-phospho-heptosyl-heptosyl-kdo2-lipidA => CMP + H+ + kdo-phospho-heptosyl-phospho-heptosyl-heptosyl-kdo2-lipidA  (cytosol)

5. rhamnosyltransferase I (LPS core biosynthesis)
   4 H+ + dTDP-rhamnose + kdo-phospho-heptosyl-phospho-heptosyl-heptosyl-kdo2-lipidA => dTDP + inner core oligosaccharide lipid A  (cytosol)

6. glucosyltransferase I (LPS core synthesis)
   UDP-glucose + inner core oligosaccharide lipid A => UDP + 4 H+ + glucosyl-inner core oligosaccharide lipid A  (cytosol)

7. galactosyltransferase I (LPS core synthesis)
   UDP-glucose + glucosyl-inner core oligosaccharide lipid A => UDP + galactosyl-glucosyl-inner core oligosaccharide lipid A  (cytosol)

8. glucosyltransferase II (LPS core synthesis)
   UDP-glucose + galactosyl-glucosyl-inner core oligosaccharide lipid A => UDP + glucosyl-galactosyl-glucosyl-inner core oligosaccharide lipid A  (cytosol)

9. glucosyltransferase III (LPS core synthesis)
   UDP-glucose + glucosyl-galactosyl-glucosyl-inner core oligosaccharide lipid A => UDP + glucosyl-glucosyl-galactosyl-glucosyl-inner core oligosaccharide lipid A  (cytosol)

10. heptosyltransferase IV (LPS core synthesis)
   ADP-L-glycero-D-manno-heptose + glucosyl-glucosyl-galactosyl-glucosyl-inner core oligosaccharide lipid A => ADP + core oligosaccharide lipid A  (cytosol)

Subsystem: Lipopolysaccharide Biosynthesis / Recycling